Fructose and mannose metabolism - Peribacillus sp. RS7
KEGG pathway perr00051
Organism: Peribacillus sp. RS7 (Prokaryotes > Bacteria > Bacilli > Peribacillus)
The steps and any description are KEGG's general ones. This genome's genes are matched to them by orthology.
Only part of this genome's gene assignments is listed here.
Class: Metabolism > Carbohydrate metabolism

Reactions
- D-Fructose 6-phosphate => D-Fructose 1,6-bisphosphate. ATP + D-Fructose 6-phosphate <=> ADP + D-Fructose 1,6-bisphosphate (R00756, EC 2.7.1.11). Catalysed by 6-phosphofructokinase 1: pfkA (ACDZ29_02760).
- D-Fructose 1,6-bisphosphate => D-Fructose 6-phosphate. D-Fructose 1,6-bisphosphate + H2O <=> D-Fructose 6-phosphate + Orthophosphate (R00762, EC 3.1.3.11). Catalysed by fructose-1,6-bisphosphatase II: glpX (ACDZ29_09500).
- D-Glyceraldehyde 3-phosphate <=> Glycerone phosphate (R01015, EC 5.3.1.1). Catalysed by triosephosphate isomerase (TIM): tpiA (ACDZ29_08685).
